1163740.3 (emmamglass/PATHGENN): Riboflavin metabolism
Organism: Helicobacter pylori Shi112
8 reactions and 6 genes.
The model file names no subsystems; reactions are grouped by the subsystem or pathway that their identifiers have in BiGG, VMH, KEGG or MetaCyc, so a group may be only a fragment of its pathway.
The model names genes by KEGG entries, such as hhp:HPSH112_02995. These are probably homologs, not this organism's own genes.

1. GTP 7,8-8,9-dihydrolase (diphosphate-forming) (rxn32287_c), EC 3.5.4.25
   3 H2O + GTP → 2,5-Diamino-6-(5'-phosphoribosylamino)-4-pyrimidineone + PPi + Formate + 3 H+  (cytosol)
   Genes: hhp:HPSH112_02995 or hps:HPSH_02795

2. 2,5-Diamino-6-hydroxy-4-(5-phosphoribosylamino)-pyrimidine 2-aminohydrolase (rxn32932_c), EC 3.5.4.26
   H2O + H+ + 2,5-Diamino-6-(5'-phosphoribosylamino)-4-pyrimidineone → 5-Amino-6--5-phosphoribosylaminouracil + NH3  (cytosol)
   Genes: hhp:HPSH112_07620

3. 5-Amino-6-(5-Phosphoribitylamino)Uracil:Nadp+ 1'-Oxidoreductase (rxn33143_c), EC 1.1.1.193
   5-Amino-6--5-phosphoribitylaminouracil + NADP ⇌ NADPH + H+ + 5-Amino-6--5-phosphoribosylaminouracil  (cytosol)
   Genes: hhp:HPSH112_07620

4. 3,4-Dihydroxy-2-butanone 4-phosphate synthase (rxn32814_c), EC 4.1.99.12
   D-Ribulose5-phosphate → Formate + H+ + 3-4-dihydroxy-2-butanone4-phosphate  (cytosol)
   Genes: hps:HPSH_02795

5. 5-amino-6-(D-ribitylamino)uracil butanedionetransferase (rxn32021_c), EC 2.5.1.78
   4--1-D-Ribitylamino-5-aminouracil + 3-4-dihydroxy-2-butanone4-phosphate → 6-7-Dimethyl-8--1-D-ribityllumazine + 2 H2O + Phosphate + H+  (cytosol)
   Genes: hps:HPSH_00010

6. 6,7-Dimethyl-8-(1-D-ribityl)lumazine:6,7-dimethyl-8-(1-D-ribityl) (rxn32591_c), EC 2.5.1.9
   H+ + 2 6-7-Dimethyl-8--1-D-ribityllumazine → Riboflavin + 4--1-D-Ribitylamino-5-aminouracil  (cytosol)
   Genes: hhp:HPSH112_08105

7. ATP:riboflavin 5'-phosphotransferase (rxn32424_c), EC 2.7.1.26
   Riboflavin + ATP ⇌ FMN + ADP  (cytosol)
   Genes: hhp:HPSH112_02075

8. ATP:FMN adenylyltransferase (rxn33129_c), EC 2.7.7.2
   ATP + FMN → FAD + PPi  (cytosol)
   Genes: hhp:HPSH112_02075

Genes: hhp:HPSH112_02075, hhp:HPSH112_02995, hps:HPSH_02795, hps:HPSH_00010, hhp:HPSH112_07620, hhp:HPSH112_08105